A KEGG organism pathway
Organism: Saccharolobus sp. E5-1-F (Prokaryotes > Archaea > Thermoproteota > Saccharolobus)
Projected from a reference pathway through KEGG orthologs, so not all of it need apply to this organism.

Reactions
  di-trans,poly-cis-Undecaprenyl diphosphate => di-trans,poly-cis-Undecaprenyl phosphate. di-trans,poly-cis-Undecaprenyl diphosphate + H2O <=> di-trans,poly-cis-Undecaprenyl phosphate + Orthophosphate (R05627, EC 3.6.1.27). Catalysed by undecaprenyl-diphosphatase: GFS03_04575.

The pathway described above: Teichoic acid biosynthesis - Saccharolobus sp. E5-1-F
KEGG pathway sule00552
Class: Metabolism > Glycan biosynthesis and metabolism
